Fatty acid oxidation in Latilactobacillus curvatus
Subsystem of Latilactobacillus_curvatus_ELA214388_testmultiplegenomes (TheMEMOLab/SalmonMicrobialGenomeAtlas_SMGA), a genome-scale metabolic model of Latilactobacillus curvatus. It holds 13 reactions and 3 genes.

1. acetyl-CoA C-acyltransferase (butanoyl-CoA) (r), EC 2.3.1.16, 2.3.1.9
   Acetyl-CoA + Butanoyl-CoA <-> 3-Oxohexanoyl-CoA + Coenzyme A  (cytosol)
   Genes: Latilactobacillus_curvatus_ELA214388__testmultiplegenomes.RAST.CDS.118 or Latilactobacillus_curvatus_ELA214388__testmultiplegenomes.RAST.CDS.118

2. acetyl-CoA C-acyltransferase (hexanoyl-CoA) (r), EC 2.3.1.9
   Acetyl-CoA + Hexanoyl-CoA (n-C6:0CoA) <-> 3-Oxooctanoyl-CoA + Coenzyme A  (cytosol)
   Genes: Latilactobacillus_curvatus_ELA214388__testmultiplegenomes.RAST.CDS.118

3. acetyl-CoA C-acyltransferase (octanoyl-CoA) (r), EC 2.3.1.16, 2.3.1.9
   Acetyl-CoA + Octanoyl-CoA (n-C8:0CoA) <-> 3-Oxodecanoyl-CoA + Coenzyme A  (cytosol)
   Genes: Latilactobacillus_curvatus_ELA214388__testmultiplegenomes.RAST.CDS.118 or Latilactobacillus_curvatus_ELA214388__testmultiplegenomes.RAST.CDS.118

4. acetyl-CoA C-acyltransferase (decanoyl-CoA) (r), EC 2.3.1.9
   Acetyl-CoA + Decanoyl-CoA (n-C10:0CoA) <-> 3-Oxododecanoyl-CoA + Coenzyme A  (cytosol)
   Genes: Latilactobacillus_curvatus_ELA214388__testmultiplegenomes.RAST.CDS.118 or Latilactobacillus_curvatus_ELA214388__testmultiplegenomes.RAST.CDS.118

5. acetyl-CoA C-acyltransferase (dodecanoyl-CoA) (r), EC 2.3.1.16, 2.3.1.9
   Acetyl-CoA + Dodecanoyl-CoA (n-C12:0CoA) <-> 3-Oxotetradecanoyl-CoA + Coenzyme A  (cytosol)
   Genes: Latilactobacillus_curvatus_ELA214388__testmultiplegenomes.RAST.CDS.118 or Latilactobacillus_curvatus_ELA214388__testmultiplegenomes.RAST.CDS.118

6. acetyl-CoA C-acyltransferase (tetradecanoyl-CoA) (r), EC 2.3.1.155, 2.3.1.16, 2.3.1.9
   Acetyl-CoA + Tetradecanoyl-CoA (n-C14:0CoA) <-> 3-oxopalmitoyl-CoA(4-) + Coenzyme A  (cytosol)
   Genes: Latilactobacillus_curvatus_ELA214388__testmultiplegenomes.RAST.CDS.118

7. Acetyl Coenzyme A Carboxylase, EC 6.4.1.2
   Acetyl-CoA + ATP + Bicarbonate -> ADP + proton + Malonyl-CoA + hydrogenphosphate  (cytosol)

8. Malonyl Coenzyme A-Acp Transacylase, EC 2.3.1.-, 2.3.1.0, 2.3.1.39
   acyl carrier protein + Malonyl-CoA <-> Coenzyme A + Malonyl-[acyl-carrier protein]  (cytosol)
   Genes: Latilactobacillus_curvatus_ELA214388__testmultiplegenomes.RAST.CDS.961

9. Fatty-Acyl-Acp Hydrolase
   Dodecanoyl-ACP (n-C12:0ACP) + Water <-> acyl carrier protein + laurate + proton  (cytosol)
   Genes: Latilactobacillus_curvatus_ELA214388__testmultiplegenomes.RAST.CDS.1998

10. Acetyl Coenzyme A Acp Transacylase, EC 2.3.1.-, 2.3.1.179, 2.3.1.180
   acyl carrier protein + Acetyl-CoA <-> Acetyl-ACP + Coenzyme A  (cytosol)
   Genes: Latilactobacillus_curvatus_ELA214388__testmultiplegenomes.RAST.CDS.961

11. Fatty-Acyl-Acp Hydrolase
   Water + Palmitoyl-ACP (n-C16:0ACP) <-> acyl carrier protein + proton + Hexadecanoate (n-C16:0)  (cytosol)
   Genes: Latilactobacillus_curvatus_ELA214388__testmultiplegenomes.RAST.CDS.1998

12. fatty-acyl-ACP hydrolase
   Decanoyl-ACP (n-C10:0ACP) + Water <-> acyl carrier protein + caprate + proton  (cytosol)
   Genes: Latilactobacillus_curvatus_ELA214388__testmultiplegenomes.RAST.CDS.1998

13. fatty-acyl-ACP hydrolase, EC 3.1.2.21
   Water + Octanoyl-ACP (n-C8:0ACP) -> acyl carrier protein + proton + octanoate (n-C8:0)  (cytosol)
   Genes: Latilactobacillus_curvatus_ELA214388__testmultiplegenomes.RAST.CDS.1998